One subsystem of LPL_RA6 (Devlin-Moyer/macaw), a genome-scale metabolic model of Lactiplantibacillus plantarum WCFS1: 5 reactions and 6 genes.

- 4 Oxygen + 2 3-Hydroxyanthranilate → 2 Hydrogen peroxide + 2 H+ + 2 O2.- + Cinnavalininate in the system. Hydorogen-peroxide:hydrogen-peroxide oxidoreductase (EC 1.11.1.6, 1.11.1.21), encoded by lp_3578.
- H2O + NAD+ + Indole-3-acetaldehyde ⇌ NADH + H+ + Indole-3-acetate in the system. Indole-3-acetaldehyde:NAD+ oxidoreductase (EC 1.2.1.3), encoded by lp_0047.
- 2 H2O + 3-Indoleacetonitrile → Ammonia + Indole-3-acetate in the system. 3-Indoleacetonitrile aminohydrolase (EC 3.5.5.1), encoded by lp_0433.
- 2-Amino-3-carboxymuconate semialdehyde ⇌ CO2 + 2-Aminomuconate semialdehyde in the system. 2-Amino-3-carboxymuconate semialdehyde carboxy-lyase (EC 4.1.1.45), encoded by lp_3427 or lp_2961 or lp_3228.
- H2O + NAD+ + 5-Hydroxyindoleacetaldehyde ⇌ NADH + H+ + 5-Hydroxyindoleacetate in the system. 5-Hydroxyindoleacetaldehyde:NAD+ oxidoreductase (EC 1.2.1.3), encoded by lp_0047.

Subsystem: Tryptophan metabolism